One subsystem of AGORA2 Staphylococcus aureus subsp aureus USA300, a genome-scale metabolic model of Staphylococcus aureus subsp aureus USA300, version 2.01: 5 reactions and 4 genes.

- ATP + H+ + Propionate -> Propinol adenylate + Diphosphate in the cytosol. Propanoate:CoA ligase (AMP-forming) irreversible, encoded by NRS_RS09425.
- Propinol adenylate + CoA <-> AMP + H+ + Propanoyl-CoA in the cytosol. Propinol Adenylate:Coa Ligase (AMP-Forming) Ec:6.2.1.17 Ec:6.2.1.1, encoded by NRS_RS09425. MetaNetX MNXR5630.
- ATP + D-glycerate -> 3-Phospho-D-glycerate + ADP + H+ in the cytosol. ATP:(R)-Glycerate 3-Phosphotransferase Ec:2.7.1.31, encoded by NRS_RS13505 or NRS_RS04085. MetaNetX MNXR2756.
- Isocitrate + NADP+ <-> oxalatosuccinate(3-) + H+ + NADPH in the cytosol. Isocitrate:NADP+ Oxidoreductase (Decarboxylating) Ec:1.1.1.42, encoded by NRS_RS09200. KEGG R01899; MetaNetX MNXR105340.
- oxalatosuccinate(3-) + H+ -> 2-Oxoglutarate + CO2 in the cytosol. Oxalosuccinate:NADP+ Oxidoreductase (Decarboxylating) Ec:1.1.1.42, encoded by NRS_RS09200. KEGG R00268; MetaNetX MNXR105305.

Genes: NRS_RS09200, NRS_RS09425, NRS_RS13505, NRS_RS04085

Subsystem: Unassigned